Reactions with no subsystem in Marinovum algicola DG 898 (part 1 of 2)
Subsystem of KBase model GCF_001046955.1, a genome-scale metabolic model of Marinovum algicola DG 898. It holds 211 reactions and 257 genes.

- ATP + CoA + fa6 → PPi + AMP + fa6coa in the cytosol. FACOAL160(ISO) (EC 6.2.1.3), encoded by MALG_RS14805 and MALG_RS18485 and MALG_RS19800 and MALG_RS00790 and MALG_RS18415 and MALG_RS05785 and MALG_RS00495 and MALG_RS12830 and MALG_RS18940 and MALG_RS01465.
- fa6coa + 1-isohexadecanoyl-sn-glycerol 3-phosphate → CoA + H+ + 1,2-diisohexadecanoyl-sn-glycerol 3-phosphate in the cytosol. isohexadecanoyl-1-acylglycerol-3-phosphate O-acyltransferase (EC 2.3.1.51), encoded by MALG_RS07785.
- CTP + 1,2-diisohexadecanoyl-sn-glycerol 3-phosphate ⇌ PPi + H+ + CDP-1,2-diisohexadecanoylglycerol in the cytosol. isohexadecanoyl-phosphatidate cytidylyltransferase (EC 2.7.7.41), encoded by MALG_RS08570.
- L-Serine + CDP-1,2-diisohexadecanoylglycerol → CMP + 2 H+ + Diisohexadecanoylphosphatidylserine in the cytosol. isohexadecanoyl-CDPdiacylglycerol-serine O-phosphatidyltransferase (EC 2.7.8.8), encoded by MALG_RS19285.
- 2 H+ + Diisohexadecanoylphosphatidylserine ⇌ CO2 + Diisohexadecanoylphosphatidylethanolamine in the cytosol. isohexadecanoyl-phosphatidylserine decarboxylase (EC 4.1.1.65), encoded by MALG_RS19290.
- Glycerol-3-phosphate + CDP-1,2-diisohexadecanoylglycerol ⇌ CMP + Diisohexadecanoylphosphatidylglycerophosphate in the cytosol. isohexadecanoyl-CDPdiacylglycerol:sn-glycerol-3-phosphate 3-phosphatidyltransferase (EC 2.7.8.5), encoded by MALG_RS15710.
- H2O + Diisohexadecanoylphosphatidylglycerophosphate → Phosphate + H+ + Diisohexadecanoylphosphatidylglycerol in the cytosol. isohexadecanoyl-Phosphatidylglycerophosphate phosphohydrolase (EC 3.1.3.27), encoded by MALG_RS07070.
- 2 Diisohexadecanoylphosphatidylglycerol ⇌ Glycerol + Isohexadecanoylcardiolipin (B. subtilis) in the cytosol. isohexadecanoyl-cardiolipin synthase, encoded by MALG_RS02180.
- 2 Phosphatidylglycerol dioctadecanoyl ⇌ Glycerol + Stearoylcardiolipin (B. subtilis) in the cytosol. stearoyl-cardiolipin synthase, encoded by MALG_RS02180.
- 2 Diisoheptadecanoylphosphatidylglycerol ⇌ Glycerol + Isoheptadecanoylcardiolipin (B. subtilis) in the cytosol. isoheptadecanoyl-cardiolipin synthase, encoded by MALG_RS02180.
- 2 Dianteisoheptadecanoylphosphatidylglycerol ⇌ Glycerol + Anteisoheptadecanoylcardiolipin (B. subtilis) in the cytosol. anteisoheptadecanoyl-cardiolipin synthase, encoded by MALG_RS02180.
- 2 Phosphatidylglycerol ditetradecanoyl ⇌ Glycerol + Myristoylcardiolipin (B. subtilis) in the cytosol. myristoyl-cardiolipin synthase, encoded by MALG_RS02180.
- 2 Diisopentadecanoylphosphatidylglycerol ⇌ Glycerol + Isopentadecanoylcardiolipin (B. subtilis) in the cytosol. isopentadecanoyl-cardiolipin synthase, encoded by MALG_RS02180.
- 2 Phosphatidylglycerol dihexadecanoyl ⇌ Glycerol + Palmitoylcardiolipin (B. subtilis) in the cytosol. palmitoyl-cardiolipin synthase, encoded by MALG_RS02180.
- 2 Diisotetradecanoylphosphatidylglycerol ⇌ Glycerol + Isotetradecanoylcardiolipin (B. subtilis) in the cytosol. isotetradecanoyl-cardiolipin synthase, encoded by MALG_RS02180.
- 2 Dianteisopentadecanoylphosphatidylglycerol ⇌ Glycerol + Anteisopentadecanoylcardiolipin (B. subtilis) in the cytosol. anteisopentadecanoyl-cardiolipin synthase, encoded by MALG_RS02180.
- 35.5403 H2O + 40.1102 ATP + 0.00309647 NAD + 0.00309647 NADP + 0.00309647 CoA + 0.00309647 FAD + 0.00309647 Pyridoxal phosphate + 0.00309647 S-Adenosyl-L-methionine + 0.219088 L-Glutamate + 0.00309647 Heme + 0.00309647 Mn2+ + 0.50987 Glycine + 0.00309647 Zn2+ + 0.427934 L-Alanine + 0.135407 GTP + 0.285438 L-Lysine + 0.200831 L-Aspartate + 0.00309647 GSH + 0.00309647 Sulfate + 0.246697 L-Arginine + 0.0841036 CTP + 0.219088 L-Glutamine + 0.179456 L-Serine + 0.00309647 TPP + 0.00309647 Cu2+ + 0.127801 L-Methionine + 0.0908319 UTP + 0.00309647 Ca2+ + 0.0472019 L-Tryptophan + 0.154519 L-Phenylalanine + 0.120677 L-Tyrosine + 0.0761465 L-Cysteine + 0.00309647 Tetrahydrofolate + 0.00309647 Cl- + 0.375389 L-Leucine + 0.0111486 dATP + 0.00309647 Putrescine + 0.0792636 L-Histidine + 0.184355 L-Proline + 0.200831 L-Asparagine + 0.00309647 Co2+ + 0.352233 L-Valine + 0.211073 L-Threonine + 0.00309647 Calomide + 0.00309647 10-Formyltetrahydrofolate + 0.00309647 K+ + 0.00309647 Riboflavin + 0.0208877 dGTP + 0.00309647 Mg + 0.00309647 Spermidine + 0.241799 L-Isoleucine + 0.00309647 5-Methyltetrahydrofolate + 0.0208877 dCTP + 0.0111486 TTP + 0.00309647 Siroheme + 0.0250106 Bactoprenyl diphosphate + 0.00309647 Fe2+ + 0.00309647 fe3 + 0.00309647 ACP + 0.00309647 2-Demethylmenaquinone 8 + 0.0250106 core oligosaccharide lipid A + 0.00309647 Menaquinone 8 + 0.010648 phosphatidylethanolamine dioctadecanoyl + 0.010648 Phosphatidylglycerol dioctadecanoyl + 0.00309647 Ubiquinone-8 + 0.0250106 Peptidoglycan polymer (n subunits) + 0.010648 Diisoheptadecanoylphosphatidylethanolamine + 0.010648 Dianteisoheptadecanoylphosphatidylethanolamine + 0.010648 Diisoheptadecanoylphosphatidylglycerol + 0.010648 Dianteisoheptadecanoylphosphatidylglycerol + 0.010648 Stearoylcardiolipin (B. subtilis) + 0.010648 Isoheptadecanoylcardiolipin (B. subtilis) + 0.010648 Anteisoheptadecanoylcardiolipin (B. subtilis) + Protein biosynthesis + DNA replication + RNA transcription → 40 ADP + 39.9969 Phosphate + 0.484591 PPi + 40 H+ + 0.00309647 Dimethylbenzimidazole + 0.00309647 Cobinamide + Biomass + 0.00309647 apo-ACP + 0.0250106 Peptidoglycan polymer (n-1 subunits) in the cytosol. GramNegativeBiomass auto biomass, no gene assigned.
- Undecaprenyl-diphospho-N-acetylmuramoyl--N-acetylglucosamine-L-ala-D-glu-meso-2-6-diaminopimeloyl-D-ala-D-ala + Peptidoglycan polymer (n-1 subunits) ⇌ Bactoprenyl diphosphate + Peptidoglycan polymer (n subunits) in the cytosol. Peptidoglycan subunit synthesis, encoded by MALG_RS15255 and MALG_RS16970.
- Glycerol-3-phosphate + fa6coa → CoA + 1-isohexadecanoyl-sn-glycerol 3-phosphate in the cytosol. isohexadecanoyl-glycerol-3-phosphate O-acyltransferase (EC 2.3.1.15), encoded by MALG_RS09210 and MALG_RS02470.
- CoA + 2 H+ + 14-methyl-pentadecanoyl-ACP ⇌ fa6coa + ACP in the cytosol. 14-methyl-pentadecanoyl-ACP:[acyl-carrier-protein] transferase (EC 2.3.1.0), encoded by MALG_RS10445.
- CoA + Myristoyl-ACP ⇌ Myristoyl-CoA + ACP in the cytosol. [Acyl-carrier-protein] acetyltransferase, encoded by MALG_RS10445.
- Glycerol-3-phosphate + Myristoyl-CoA → CoA + 1-tetradecanoyl-sn-glycerol 3-phosphate in the cytosol. myristoyl-glycerol-3-phosphate O-acyltransferase (EC 2.3.1.15), encoded by MALG_RS09210 and MALG_RS02470.
- H+ + Myristoyl-CoA + 1-tetradecanoyl-sn-glycerol 3-phosphate → CoA + 1,2-ditetradecanoyl-sn-glycerol 3-phosphate in the cytosol. myristoyl-1-acylglycerol-3-phosphate O-acyltransferase (EC 2.3.1.51), encoded by MALG_RS07785.
- CoA + H+ + Octodecanoyl-ACP ⇌ strcoa + ACP in the cytosol. stearyl-ACP:[acyl-carrier-protein] transferase (EC 2.3.1.3), encoded by MALG_RS10445.
- H+ + strcoa + 1-octadecanoyl-sn-glycerol 3-phosphate → CoA + 1,2-dioctadecanoyl-sn-glycerol 3-phosphate in the cytosol. stearoyl-1-acylglycerol-3-phosphate O-acyltransferase (EC 2.3.1.51), encoded by MALG_RS07785.
- CoA + 2 H+ + 13-methyl-tetra-decanoyl-ACP ⇌ fa3coa + ACP in the cytosol. 13-methyl-tetra-decanoyl-ACP:[acyl-carrier-protein] transferase (EC 2.3.1.0), encoded by MALG_RS10445.
- Glycerol-3-phosphate + fa3coa → CoA + 1-isopentadecanoyl-sn-glycerol 3-phosphate in the cytosol. isopentadecanoyl-glycerol-3-phosphate O-acyltransferase (EC 2.3.1.15), encoded by MALG_RS09210 and MALG_RS02470.
- fa3coa + 1-isopentadecanoyl-sn-glycerol 3-phosphate → CoA + H+ + 1,2-diisopentadecanoyl-sn-glycerol 3-phosphate in the cytosol. isopentadecanoyl-1-acylglycerol-3-phosphate O-acyltransferase (EC 2.3.1.51), encoded by MALG_RS07785.
- CTP + 1,2-diisopentadecanoyl-sn-glycerol 3-phosphate ⇌ PPi + H+ + CDP-1,2-diisopentadecanoylglycerol in the cytosol. isopentadecanoyl-phosphatidate cytidylyltransferase (EC 2.7.7.41), encoded by MALG_RS08570.
- Glycerol-3-phosphate + CDP-1,2-diisopentadecanoylglycerol ⇌ CMP + Diisopentadecanoylphosphatidylglycerophosphate in the cytosol. isopentadecanoyl-CDPdiacylglycerol:sn-glycerol-3-phosphate 3-phosphatidyltransferase (EC 2.7.8.5), encoded by MALG_RS15710.
- H2O + Diisopentadecanoylphosphatidylglycerophosphate → Phosphate + H+ + Diisopentadecanoylphosphatidylglycerol in the cytosol. isopentadecanoyl-Phosphatidylglycerophosphate phosphohydrolase (EC 3.1.3.27), encoded by MALG_RS07070.
- L-Serine + CDP-1,2-diisopentadecanoylglycerol → CMP + 2 H+ + Diisopentadecanoylphosphatidylserine in the cytosol. isopentadecanoyl-CDPdiacylglycerol-serine O-phosphatidyltransferase (EC 2.7.8.8), encoded by MALG_RS19285.
- 2 H+ + Diisopentadecanoylphosphatidylserine ⇌ CO2 + Diisopentadecanoylphosphatidylethanolamine in the cytosol. isopentadecanoyl-phosphatidylserine decarboxylase (EC 4.1.1.65), encoded by MALG_RS19290.
- 2-Methylbutyryl-CoA + ACP ⇌ CoA + H+ + 2-methylbutyryl-ACP in the cytosol. 2-methylbutanoyl-CoA:[acyl-carrier-protein] transferase (EC 2.3.1.0), encoded by MALG_RS10445.
- Malonyl-acyl-carrierprotein- + 2-methylbutyryl-ACP → CO2 + ACP + 4-methyl-3-oxo-hexanoyl-ACP in the cytosol. 4-methyl-3-oxo-hexanoyl-ACP:malonyl-[acyl-carrier-protein] C-acyltransferase (decarboxylating) (EC 2.3.1.0), encoded by MALG_RS10430 and MALG_RS09215.
- Isobutyryl-CoA + ACP ⇌ CoA + H+ + isobutyryl-ACP in the cytosol. 2-methylpropionyl-CoA:[acyl-carrier-protein] transferase (EC 2.3.1.0), encoded by MALG_RS10445.
- Malonyl-acyl-carrierprotein- + isobutyryl-ACP → CO2 + ACP + 4-methyl-3-oxo-pentanoyl-ACP in the cytosol. 2-methylpropionyl-ACP:malonyl-[acyl-carrier-protein] C-acyltransferase (decarboxylating) (EC 2.3.1.0), encoded by MALG_RS10430 and MALG_RS09215.
- CoA + 2 H+ + 14-methyl-hexa-decanoyl-ACP ⇌ fa12coa + ACP in the cytosol. 14-methyl-hexa-decanoyl-ACP:[acyl-carrier-protein] transferase (EC 2.3.1.0), encoded by MALG_RS10445.
- fa12coa + 1-anteisoheptadecanoyl-sn-glycerol 3-phosphate → CoA + H+ + 1,2-dianteisoheptadecanoyl-sn-glycerol 3-phosphate in the cytosol. anteisoheptadecanoyl-1-acylglycerol-3-phosphate O-acyltransferase (EC 2.3.1.51), encoded by MALG_RS07785.
- CTP + 1,2-dianteisoheptadecanoyl-sn-glycerol 3-phosphate ⇌ PPi + H+ + CDP-1,2-dianteisoheptadecanoylglycerol in the cytosol. anteisoheptadecanoyl-phosphatidate cytidylyltransferase (EC 2.7.7.41), encoded by MALG_RS08570.
- L-Serine + CDP-1,2-dianteisoheptadecanoylglycerol → CMP + 2 H+ + Dianteisoheptadecanoylphosphatidylserine in the cytosol. anteisoheptadecanoyl-CDPdiacylglycerol-serine O-phosphatidyltransferase (EC 2.7.8.8), encoded by MALG_RS19285.
- 2 H+ + Dianteisoheptadecanoylphosphatidylserine ⇌ CO2 + Dianteisoheptadecanoylphosphatidylethanolamine in the cytosol. anteisoheptadecanoyl-phosphatidylserine decarboxylase (EC 4.1.1.65), encoded by MALG_RS19290.
- Glycerol-3-phosphate + CDP-1,2-dianteisoheptadecanoylglycerol ⇌ CMP + Dianteisoheptadecanoylphosphatidylglycerophosphate in the cytosol. anteisoheptadecanoyl-CDPdiacylglycerol:sn-glycerol-3-phosphate 3-phosphatidyltransferase (EC 2.7.8.5), encoded by MALG_RS15710.
- H2O + Dianteisoheptadecanoylphosphatidylglycerophosphate → Phosphate + H+ + Dianteisoheptadecanoylphosphatidylglycerol in the cytosol. anteisoheptadecanoyl-Phosphatidylglycerophosphate phosphohydrolase (EC 3.1.3.27), encoded by MALG_RS07070.
- Glycerol-3-phosphate + fa12coa → CoA + 1-anteisoheptadecanoyl-sn-glycerol 3-phosphate in the cytosol. anteisoheptadecanoyl-glycerol-3-phosphate O-acyltransferase (EC 2.3.1.15), encoded by MALG_RS09210 and MALG_RS02470.
- CoA + 2 H+ + 12-methyl-tetra-decanoyl-ACP ⇌ fa4coa + ACP in the cytosol. 12-methyl-tetra-decanoyl-ACP:[acyl-carrier-protein] transferase (EC 2.3.1.0), encoded by MALG_RS10445.
- Glycerol-3-phosphate + fa4coa → CoA + 1-anteisopentadecanoyl-sn-glycerol 3-phosphate in the cytosol. anteisopentadecanoyl-glycerol-3-phosphate O-acyltransferase (EC 2.3.1.15), encoded by MALG_RS09210 and MALG_RS02470.
- fa4coa + 1-anteisopentadecanoyl-sn-glycerol 3-phosphate → CoA + H+ + 1,2-dianteisopentadecanoyl-sn-glycerol 3-phosphate in the cytosol. anteisopentadecanoyl-1-acylglycerol-3-phosphate O-acyltransferase (EC 2.3.1.51), encoded by MALG_RS07785.
- CTP + 1,2-dianteisopentadecanoyl-sn-glycerol 3-phosphate ⇌ PPi + H+ + CDP-1,2-dianteisopentadecanoylglycerol in the cytosol. anteisopentadecanoyl-phosphatidate cytidylyltransferase (EC 2.7.7.41), encoded by MALG_RS08570.
- L-Serine + CDP-1,2-dianteisopentadecanoylglycerol → CMP + 2 H+ + Dianteisopentadecanoylphosphatidylserine in the cytosol. anteisopentadecanoyl-CDPdiacylglycerol-serine O-phosphatidyltransferase (EC 2.7.8.8), encoded by MALG_RS19285.
- 2 H+ + Dianteisopentadecanoylphosphatidylserine ⇌ CO2 + Dianteisopentadecanoylphosphatidylethanolamine in the cytosol. anteisopentadecanoyl-phosphatidylserine decarboxylase (EC 4.1.1.65), encoded by MALG_RS19290.
- Glycerol-3-phosphate + CDP-1,2-dianteisopentadecanoylglycerol ⇌ CMP + Dianteisopentadecanoylphosphatidylglycerophosphate in the cytosol. anteisopentadecanoyl-CDPdiacylglycerol:sn-glycerol-3-phosphate 3-phosphatidyltransferase (EC 2.7.8.5), encoded by MALG_RS15710.
- H2O + Dianteisopentadecanoylphosphatidylglycerophosphate → Phosphate + H+ + Dianteisopentadecanoylphosphatidylglycerol in the cytosol. anteisopentadecanoyl-Phosphatidylglycerophosphate phosphohydrolase (EC 3.1.3.27), encoded by MALG_RS07070.
- CoA + 2 H+ + 12-methyl-tridecanoyl-ACP ⇌ fa1coa + ACP in the cytosol. 12-methyl-tridecanoyl-ACP:[acyl-carrier-protein] transferase (EC 2.3.1.0), encoded by MALG_RS10445.
- fa1coa + 1-isotetradecanoyl-sn-glycerol 3-phosphate → CoA + H+ + 1,2-diisotetradecanoyl-sn-glycerol 3-phosphate in the cytosol. isotetradecanoyl-1-acylglycerol-3-phosphate O-acyltransferase (EC 2.3.1.51), encoded by MALG_RS07785.
- CTP + 1,2-diisotetradecanoyl-sn-glycerol 3-phosphate ⇌ PPi + H+ + CDP-1,2-diisotetradecanoylglycerol in the cytosol. isotetradecanoyl-phosphatidate cytidylyltransferase (EC 2.7.7.41), encoded by MALG_RS08570.
- L-Serine + CDP-1,2-diisotetradecanoylglycerol → CMP + 2 H+ + Diisotetradecanoylphosphatidylserine in the cytosol. isotetradecanoyl-CDPdiacylglycerol-serine O-phosphatidyltransferase (EC 2.7.8.8), encoded by MALG_RS19285.
- 2 H+ + Diisotetradecanoylphosphatidylserine ⇌ CO2 + Diisotetradecanoylphosphatidylethanolamine in the cytosol. isotetradecanoyl-phosphatidylserine decarboxylase (EC 4.1.1.65), encoded by MALG_RS19290.
- Glycerol-3-phosphate + CDP-1,2-diisotetradecanoylglycerol ⇌ CMP + Diisotetradecanoylphosphatidylglycerophosphate in the cytosol. isotetradecanoyl-CDPdiacylglycerol:sn-glycerol-3-phosphate 3-phosphatidyltransferase (EC 2.7.8.5), encoded by MALG_RS15710.
- H2O + Diisotetradecanoylphosphatidylglycerophosphate → Phosphate + H+ + Diisotetradecanoylphosphatidylglycerol in the cytosol. isotetradecanoyl-Phosphatidylglycerophosphate phosphohydrolase (EC 3.1.3.27), encoded by MALG_RS07070.
- Glycerol-3-phosphate + fa1coa → CoA + 1-isotetradecanoyl-sn-glycerol 3-phosphate in the cytosol. isotetradecanoyl-glycerol-3-phosphate O-acyltransferase (EC 2.3.1.15), encoded by MALG_RS09210 and MALG_RS02470.
- CoA + 2 H+ + 15-methyl-hexa-decanoyl-ACP ⇌ fa11coa + ACP in the cytosol. 15-methyl-hexa-decanoyl-ACP:[acyl-carrier-protein] transferase (EC 2.3.1.0), encoded by MALG_RS10445.
- Glycerol-3-phosphate + fa11coa → CoA + 1-isoheptadecanoyl-sn-glycerol 3-phosphate in the cytosol. isoheptadecanoyl-glycerol-3-phosphate O-acyltransferase (EC 2.3.1.15), encoded by MALG_RS09210 and MALG_RS02470.
- fa11coa + 1-isoheptadecanoyl-sn-glycerol 3-phosphate → CoA + H+ + 1,2-diisoheptadecanoyl-sn-glycerol 3-phosphate in the cytosol. isoheptadecanoyl-1-acylglycerol-3-phosphate O-acyltransferase (EC 2.3.1.51), encoded by MALG_RS07785.
- CTP + 1,2-diisoheptadecanoyl-sn-glycerol 3-phosphate ⇌ PPi + H+ + CDP-1,2-diisoheptadecanoylglycerol in the cytosol. isoheptadecanoyl-phosphatidate cytidylyltransferase (EC 2.7.7.41), encoded by MALG_RS08570.
- L-Serine + CDP-1,2-diisoheptadecanoylglycerol → CMP + 2 H+ + Diisoheptadecanoylphosphatidylserine in the cytosol. isoheptadecanoyl-CDPdiacylglycerol-serine O-phosphatidyltransferase (EC 2.7.8.8), encoded by MALG_RS19285.
- 2 H+ + Diisoheptadecanoylphosphatidylserine ⇌ CO2 + Diisoheptadecanoylphosphatidylethanolamine in the cytosol. isoheptadecanoyl-phosphatidylserine decarboxylase (EC 4.1.1.65), encoded by MALG_RS19290.
- Glycerol-3-phosphate + CDP-1,2-diisoheptadecanoylglycerol ⇌ CMP + Diisoheptadecanoylphosphatidylglycerophosphate in the cytosol. isoheptadecanoyl-CDPdiacylglycerol:sn-glycerol-3-phosphate 3-phosphatidyltransferase (EC 2.7.8.5), encoded by MALG_RS15710.
- H2O + Diisoheptadecanoylphosphatidylglycerophosphate → Phosphate + H+ + Diisoheptadecanoylphosphatidylglycerol in the cytosol. isoheptadecanoyl-Phosphatidylglycerophosphate phosphohydrolase (EC 3.1.3.27), encoded by MALG_RS07070.
- Isovaleryl-CoA + ACP ⇌ CoA + H+ + isovaleryl-ACP in the cytosol. 3-methylbutanoyl-CoA:[acyl-carrier-protein] transferase (EC 2.3.1.0), encoded by MALG_RS10445.
- Malonyl-acyl-carrierprotein- + isovaleryl-ACP → CO2 + ACP + 5-methyl-3-oxo-hexanoyl-ACP in the cytosol. 3-methylbutanoyl-ACP:malonyl-[acyl-carrier-protein] C-acyltransferase (decarboxylating) (EC 2.3.1.0), encoded by MALG_RS10430 and MALG_RS09215.
- NADPH + H+ + 5-methyl-3-oxo-hexanoyl-ACP ⇌ NADP + 5-methyl-3-hydroxy-hexanoyl-ACP in the cytosol. 5-methyl-3-oxo-hexanoyl-ACP:NADP+ oxidoreductase (EC 1.1.1.0), encoded by MALG_RS20545 and MALG_RS24965 and MALG_RS03665 and MALG_RS19135 and MALG_RS18290 and MALG_RS19445 and MALG_RS18605 and MALG_RS04730 and MALG_RS20590 and MALG_RS18770 and MALG_RS04685 and MALG_RS15060 and MALG_RS10440.
- 5-methyl-3-hydroxy-hexanoyl-ACP → H2O + 5-methyl-trans-hex-2-enoyl-ACP in the cytosol. 5-methyl-3-hydroxy-hexanoyl-ACP hydro-lyase (EC 4.2.1.0), no gene assigned.
- NADH + H+ + 5-methyl-trans-hex-2-enoyl-ACP → NAD + 5-methyl-hexanoyl-ACP in the cytosol. 5-methyl-trans-hex-2-enoyl-ACP:NAD+ oxidoreductase (A-specific) (EC 1.3.1.0), encoded by MALG_RS07620 and MALG_RS14160.
- Malonyl-acyl-carrierprotein- + 5-methyl-hexanoyl-ACP → CO2 + ACP + 7-methyl-3-oxo-octanoyl-ACP in the cytosol. 5-methyl-hexanoyl-ACP:malonyl-[acyl-carrier-protein] C-acyltransferase (decarboxylating) (EC 2.3.1.0), encoded by MALG_RS10430 and MALG_RS09215.
- NADPH + H+ + 7-methyl-3-oxo-octanoyl-ACP ⇌ NADP + 7-methyl-3-hydroxy-octanoyl-ACP in the cytosol. 7-methyl-3-oxo-octanoyl-ACP:NADP+ oxidoreductase (EC 1.1.1.0), encoded by MALG_RS20545 and MALG_RS03665 and MALG_RS19135 and MALG_RS18290 and MALG_RS19445 and MALG_RS15060 and MALG_RS18605 and MALG_RS04730 and MALG_RS20590 and MALG_RS24965 and MALG_RS04685 and MALG_RS18770 and MALG_RS10440.
- 7-methyl-3-hydroxy-octanoyl-ACP → H2O + 7-methyl-trans-oct-2-enoyl-ACP in the cytosol. 7-methyl-3-hydroxy-octanoyl-ACP hydro-lyase (EC 4.2.1.0), no gene assigned.
- NADH + H+ + 7-methyl-trans-oct-2-enoyl-ACP → NAD + 7-methyl-octanoyl-ACP in the cytosol. 7-methyl-trans-oct-2-enoyl-ACP:NAD+ oxidoreductase (A-specific) (EC 1.3.1.0), encoded by MALG_RS07620 and MALG_RS14160.
- Malonyl-acyl-carrierprotein- + 7-methyl-octanoyl-ACP → CO2 + ACP + 9-methyl-3-oxo-decanoyl-ACP in the cytosol. 7-methyl-octanoyl-ACP:malonyl-[acyl-carrier-protein] C-acyltransferase (decarboxylating) (EC 2.3.1.0), encoded by MALG_RS10430 and MALG_RS09215.
- NADPH + H+ + 9-methyl-3-oxo-decanoyl-ACP ⇌ NADP + 9-methyl-3-hydroxy-decanoyl-ACP in the cytosol. 9-methyl-3-oxo-decanoyl-ACP:NADP+ oxidoreductase (EC 1.1.1.0), encoded by MALG_RS20545 and MALG_RS03665 and MALG_RS19135 and MALG_RS18290 and MALG_RS19445 and MALG_RS18605 and MALG_RS20590 and MALG_RS04730 and MALG_RS18770 and MALG_RS24965 and MALG_RS04685 and MALG_RS15060 and MALG_RS10440.
- 9-methyl-3-hydroxy-decanoyl-ACP → H2O + 9-methyl-trans-dec-2-enoyl-ACP in the cytosol. 9-methyl-3-hydroxy-decanoyl-ACP hydro-lyase (EC 4.2.1.0), no gene assigned.
- NADH + H+ + 9-methyl-trans-dec-2-enoyl-ACP → NAD + 9-methyl-decanoyl-ACP in the cytosol. 9-methyl-trans-dec-2-enoyl-ACP:NAD+ oxidoreductase (A-specific) (EC 1.3.1.0), encoded by MALG_RS07620 and MALG_RS14160.
- Malonyl-acyl-carrierprotein- + 9-methyl-decanoyl-ACP → CO2 + ACP + 11-methyl-3-oxo-dodecanoyl-ACP in the cytosol. 9-methyl-decanoyl-ACP:malonyl-[acyl-carrier-protein] C-acyltransferase (decarboxylating) (EC 2.3.1.0), encoded by MALG_RS10430 and MALG_RS09215.
- NADPH + H+ + 11-methyl-3-oxo-dodecanoyl-ACP ⇌ NADP + 11-methyl-3-hydroxy-dodecanoyl-ACP in the cytosol. 11-methyl-3-oxo-dodecanoyl-ACP:NADP+ oxidoreductase (EC 1.1.1.0), encoded by MALG_RS20545 and MALG_RS03665 and MALG_RS19135 and MALG_RS18290 and MALG_RS19445 and MALG_RS18605 and MALG_RS20590 and MALG_RS04730 and MALG_RS18770 and MALG_RS24965 and MALG_RS04685 and MALG_RS15060 and MALG_RS10440.
- 11-methyl-3-hydroxy-dodecanoyl-ACP → H2O + 11-methyl-trans-dodec-2-enoyl-ACP in the cytosol. 11-methyl-3-hydroxy-dodecanoyl-ACP hydro-lyase (EC 4.2.1.0), no gene assigned.
- NADH + H+ + 11-methyl-trans-dodec-2-enoyl-ACP → NAD + 11-methyl-dodecanoyl-ACP in the cytosol. 11-methyl-trans-dodec-2-enoyl-ACP:NAD+ oxidoreductase (A-specific) (EC 1.3.1.0), encoded by MALG_RS07620 and MALG_RS14160.
- Malonyl-acyl-carrierprotein- + 11-methyl-dodecanoyl-ACP → CO2 + ACP + 13-methyl-3-oxo-tetra-decanoyl-ACP in the cytosol. 11-methyl-dodecanoyl-ACP:malonyl-[acyl-carrier-protein] C-acyltransferase (decarboxylating) (EC 2.3.1.0), encoded by MALG_RS10430 and MALG_RS09215.
- NADPH + H+ + 13-methyl-3-oxo-tetra-decanoyl-ACP ⇌ NADP + 13-methyl-3-hydroxy-tetra-decanoyl-ACP in the cytosol. 13-methyl-3-oxo-tetra-decanoyl-ACP:NADP+ oxidoreductase (EC 1.1.1.0), encoded by MALG_RS20545 and MALG_RS03665 and MALG_RS19135 and MALG_RS18290 and MALG_RS19445 and MALG_RS18605 and MALG_RS20590 and MALG_RS04730 and MALG_RS18770 and MALG_RS24965 and MALG_RS04685 and MALG_RS15060 and MALG_RS10440.
- 13-methyl-3-hydroxy-tetra-decanoyl-ACP → H2O + 13-methyl-trans-tetra-dec-2-enoyl-ACP in the cytosol. 13-methyl-3-hydroxy-tetra-decanoyl-ACP hydro-lyase (EC 4.2.1.0), no gene assigned.
- NADH + H+ + 13-methyl-trans-tetra-dec-2-enoyl-ACP → NAD + 13-methyl-tetra-decanoyl-ACP in the cytosol. 13-methyl-trans-tetra-dec-2-enoyl-ACP:NAD+ oxidoreductase (A-specific) (EC 1.3.1.0), encoded by MALG_RS07620 and MALG_RS14160.
- Malonyl-acyl-carrierprotein- + 13-methyl-tetra-decanoyl-ACP → CO2 + ACP + 15-methyl-3-oxo-hexa-decanoyl-ACP in the cytosol. 13-methyl-tetra-decanoyl-ACP:malonyl-[acyl-carrier-protein] C-acyltransferase (decarboxylating) (EC 2.3.1.0), encoded by MALG_RS10430 and MALG_RS09215.
- NADPH + H+ + 15-methyl-3-oxo-hexa-decanoyl-ACP ⇌ NADP + 15-methyl-3-hydroxy-hexa-decanoyl-ACP in the cytosol. 15-methyl-3-oxo-hexa-decanoyl-ACP:NADP+ oxidoreductase (EC 1.1.1.0), encoded by MALG_RS20545 and MALG_RS03665 and MALG_RS19135 and MALG_RS18290 and MALG_RS19445 and MALG_RS18605 and MALG_RS20590 and MALG_RS04730 and MALG_RS18770 and MALG_RS24965 and MALG_RS04685 and MALG_RS15060 and MALG_RS10440.
- 15-methyl-3-hydroxy-hexa-decanoyl-ACP → H2O + 15-methyl-trans-hexa-dec-2-enoyl-ACP in the cytosol. 15-methyl-3-hydroxy-hexa-decanoyl-ACP hydro-lyase (EC 4.2.1.0), no gene assigned.
- NADH + H+ + 15-methyl-trans-hexa-dec-2-enoyl-ACP → NAD + 15-methyl-hexa-decanoyl-ACP in the cytosol. 15-methyl-trans-hexa-dec-2-enoyl-ACP:NAD+ oxidoreductase (A-specific) (EC 1.3.1.0), encoded by MALG_RS07620 and MALG_RS14160.
- NADPH + H+ + 4-methyl-3-oxo-pentanoyl-ACP ⇌ NADP + 4-methyl-3-hydroxy-pentanoyl-ACP in the cytosol. 4-methyl-3-oxo-pentanoyl-ACP:NADP+ oxidoreductase (EC 1.1.1.0), encoded by MALG_RS20545 and MALG_RS03665 and MALG_RS19135 and MALG_RS18290 and MALG_RS19445 and MALG_RS15060 and MALG_RS18605 and MALG_RS04730 and MALG_RS20590 and MALG_RS24965 and MALG_RS04685 and MALG_RS18770 and MALG_RS10440.
- NADPH + H+ + 4-methyl-3-oxo-hexanoyl-ACP ⇌ NADP + 4-methyl-3-hydroxy-hexanoyl-ACP in the cytosol. 4-methyl-3-oxo-hexanoyl-ACP:NADP+ oxidoreductase (EC 1.1.1.0), encoded by MALG_RS24965 and MALG_RS20545 and MALG_RS03665 and MALG_RS19135 and MALG_RS18290 and MALG_RS19445 and MALG_RS18605 and MALG_RS20590 and MALG_RS04730 and MALG_RS18770 and MALG_RS04685 and MALG_RS15060 and MALG_RS10440.
- 4-methyl-3-hydroxy-hexanoyl-ACP → H2O + 4-methyl-trans-hex-2-enoyl-ACP in the cytosol. 4-methyl-3-hydroxy-hexanoyl-ACP hydro-lyase (EC 4.2.1.0), no gene assigned.
- NADH + H+ + 4-methyl-trans-hex-2-enoyl-ACP → NAD + 4-methyl-hexanoyl-ACP in the cytosol. 4-methyl-trans-hex-2-enoyl-ACP:NAD+ oxidoreductase (A-specific) (EC 1.3.1.0), encoded by MALG_RS07620 and MALG_RS14160.
- Malonyl-acyl-carrierprotein- + 4-methyl-hexanoyl-ACP → CO2 + ACP + 6-methyl-3-oxo-octanoyl-ACP in the cytosol. 4-methyl-hexanoyl-ACP:malonyl-[acyl-carrier-protein] C-acyltransferase (decarboxylating) (EC 2.3.1.0), encoded by MALG_RS10430 and MALG_RS09215.
- NADPH + H+ + 6-methyl-3-oxo-octanoyl-ACP ⇌ NADP + 6-methyl-3-hydroxy-octanoyl-ACP in the cytosol. 6-methyl-3-oxo-octanoyl-ACP:NADP+ oxidoreductase (EC 1.1.1.0), encoded by MALG_RS20545 and MALG_RS03665 and MALG_RS19135 and MALG_RS18290 and MALG_RS19445 and MALG_RS15060 and MALG_RS18605 and MALG_RS04730 and MALG_RS20590 and MALG_RS24965 and MALG_RS04685 and MALG_RS18770 and MALG_RS10440.
- 6-methyl-3-hydroxy-octanoyl-ACP → H2O + 6-methyl-trans-oct-2-enoyl-ACP in the cytosol. 6-methyl-3-hydroxy-octanoyl-ACP hydro-lyase (EC 4.2.1.0), no gene assigned.
- NADH + H+ + 6-methyl-trans-oct-2-enoyl-ACP → NAD + 6-methyl-octanoyl-ACP in the cytosol. 6-methyl-trans-oct-2-enoyl-ACP:NAD+ oxidoreductase (A-specific) (EC 1.3.1.0), encoded by MALG_RS07620 and MALG_RS14160.
- Malonyl-acyl-carrierprotein- + 6-methyl-octanoyl-ACP → CO2 + ACP + 8-methyl-3-oxo-decanoyl-ACP in the cytosol. 6-methyl-octanoyl-ACP:malonyl-[acyl-carrier-protein] C-acyltransferase (decarboxylating) (EC 2.3.1.0), encoded by MALG_RS10430 and MALG_RS09215.